AGORA2 Escherichia coli 88 0221: Biotin metabolism
Organism: Escherichia coli 88 0221
19 reactions and 13 genes.

reaction | equation | compartment | EC | gene rule | PMID
AOXSr: 8-amino-7-oxononanoate synthase | L-alanine + H+ + Pimeloyl-CoA <-> 8-Amino-7-oxononanoate + CO2 + CoA | cytosol | 2.3.1.47 | - | -
AMAOTr: adenosylmethionine-8-amino-7-oxononanoate transaminase | 8-Amino-7-oxononanoate + S-Adenosyl-L-methionine <-> S-Adenosyl-4-methylthio-2-oxobutanoate + 7,8-Diaminononanoate | cytosol | 2.6.1.62 | 1005397.3.1131.peg | -
DBTS: dethiobiotin synthase | ATP + CO2 + 7,8-Diaminononanoate -> ADP + Dethiobiotin + 3 H+ + phosphate | cytosol | 6.3.3.3 | 1005397.3.1135.peg or 1005397.3.2116.peg | -
BTS4: Biotin synthase | S-Adenosyl-L-methionine + Dethiobiotin + Sulfur -> Biotin + 5-Deoxyadenosine + H+ + L-methionine | cytosol | 2.8.1.6 | 1005397.3.1132.peg | -
BAAH: Biotin-amide amidohydrolase | Biotin amide + H2O <-> Biotin + Ammonium | cytosol | - | BD07_RS01295 or WP_001301638.1 | -
BSORx: Biotin sulfoxide reductase | d-biotin d-sulfoxide + H+ + NADH -> Biotin + H2O + NAD+ | cytosol | 1.-.-.- | BD07_RS03405 or WP_000185340.1 | -
BSORy: Biotin sulfoxide reductase | d-biotin d-sulfoxide + H+ + NADPH -> Biotin + H2O + NADP+ | cytosol | 1.-.-.- | WP_000185340.1 or BD07_RS03405 | -
BTNCLi: biotin-carboxyl-carrier-protein:carbon-dioxide ligase (ADP-forming) | Holocarboxylase (biotin covalent bound to Lys residue of apoC) + ATP + Bicarbonate -> ADP + Carboxybiotin-carboxyl-carrier protein + H+ + phosphate | cytosol | - | (BD07_RS04925 and BD07_RS01225 and BD07_RS04930 and unknown gene) or WP_000815575.1 | -
BTND1: Biotinidase (Biotin) | Biocytin + H2O -> Biotin + L-lysine | cytosol | 3.5.1.12 | BD07_RS01295 or WP_001301638.1 | -
MALCOAMT: Malonyl-CoA methyltransferase BioC | S-Adenosyl-L-methionine + Malonyl-CoA -> S-Adenosyl-L-homocysteine + Malonyl-CoA methyl ester | cytosol | 2.1.1.197 | - | -
MALCOACD: Malonyl-CoA condensation catalyzed by FabH | H+ + Malonyl-[acyl-carrier protein] + Malonyl-CoA methyl ester -> 3-ketoglutaryl-ACP methyl ester + CO2 + CoA | cytosol | - | - | -
3OAACPR1: 3-ketoacyl-ACP-reductase (FabG) | 3-ketoglutaryl-ACP methyl ester + H+ + NADPH -> 3-hydroxyglutaryl-ACP methyl ester + NADP+ | cytosol | - | - | -
3HACPR1: 3-hydroxyacyl-ACP-dehydratase (FabZ) | 3-hydroxyglutaryl-ACP methyl ester -> Enoylglutaryl-ACP methyl ester + H2O | cytosol | - | - | -
EACPR1: Enoyl-ACP-reductase (FabI) | Enoylglutaryl-ACP methyl ester + H+ + NADPH -> Glutaryl-ACP methyl ester + NADP+ | cytosol | - | - | -
GACPCD: Glutaryl-ACP condensation catalyzed by FabB or FabF | Glutaryl-ACP methyl ester + H+ + Malonyl-[acyl-carrier protein] -> 3-ketopimeloyl-ACP methyl ester + acyl carrier protein + CO2 | cytosol | - | - | -
3OAACPR2: 3-ketoacyl-ACP-reductase (FabG) | 3-ketopimeloyl-ACP methyl ester + H+ + NADPH -> 3-hydroxypimeloyl-ACP methyl ester + NADP+ | cytosol | - | - | -
3HACPR2: 3-hydroxyacyl-ACP-dehydratase (FabZ) | 3-hydroxypimeloyl-ACP methyl ester -> Enoylpimeloyl-ACP methyl ester + H2O | cytosol | - | - | -
EACPR2: Enoyl-ACP-reductase (FabI) | Enoylpimeloyl-ACP methyl ester + H+ + NADPH -> NADP+ + Pimeloyl-ACP methyl ester | cytosol | - | - | -
PMACPME: Cleavage of ester from pimeloyl-ACP methyl ester (BioH) | H2O + Pimeloyl-ACP methyl ester -> H+ + methanol + Pimeloyl-ACP | cytosol | 3.1.1.85 | 1005397.3.4185_4.peg | -

Genes: 1005397.3.1131.peg, BD07_RS01295, WP_001301638.1, BD07_RS03405, WP_000185340.1, BD07_RS04925, BD07_RS01225, BD07_RS04930, WP_000815575.1, 1005397.3.1132.peg, 1005397.3.1135.peg, 1005397.3.2116.peg, 1005397.3.4185_4.peg